One subsystem of Model Exported from COBRA Toolbox (duartetorreserick/Genome-scale_metabolic_reconstruction), a genome-scale metabolic model of an organism or community that the file does not name: 3 reactions and 18 genes.
The model file names no subsystems; reactions are grouped by the subsystem or pathway that their identifiers have in BiGG, VMH, KEGG or MetaCyc, so a group may be only a fragment of its pathway.

reaction | equation | compartment | EC | gene rule | PMID
1-phosphatidyl-1D-myo-inositol-3,4,5-trisphosphate 5-phosphohydrolase | H2O + 1-phosphatidyl-1D-myo-inositol 3,4,5-trisphosphate => phosphate + a 1-phosphatidyl-1D-myo-inositol 3,4-bisphosphate | cytosol | 3.1.3.86 | G_PHVUL.003G001800 or G_PHVUL.011G188600 or G_PHVUL.004G023200 or G_PHVUL.004G089300 or G_PHVUL.004G146600 or G_PHVUL.007G060200 or G_PHVUL.007G173700 or G_PHVUL.007G158800 or G_PHVUL.007G117700 or G_PHVUL.007G084100 or G_PHVUL.001G170500 or G_PHVUL.001G017200 or G_PHVUL.001G153800 or G_PHVUL.002G181200 or G_PHVUL.002G109300 or G_PHVUL.002G042800 or G_PHVUL.002G253800 | -
IP3 phosphatase | H2O + a 1-phosphatidyl-1D-myo-inositol 4,5-bisphosphate => phosphate + a 1-phosphatidyl-1D-myo-inositol 4-phosphate | cytosol | 3.1.3.36 | G_PHVUL.003G001800 or G_PHVUL.011G188600 or G_PHVUL.004G023200 or G_PHVUL.004G089300 or G_PHVUL.004G146600 or G_PHVUL.007G060200 or G_PHVUL.007G173700 or G_PHVUL.007G158800 or G_PHVUL.007G117700 or G_PHVUL.007G084100 or G_PHVUL.001G170500 or G_PHVUL.001G017200 or G_PHVUL.001G153800 or G_PHVUL.002G181200 or G_PHVUL.002G109300 or G_PHVUL.002G042800 or G_PHVUL.002G253800 | -
1-phosphatidyl-1D-myo-inositol-3-phosphate 3-phosphohydrolase | H2O + a 1-phosphatidyl-1D-myo-inositol 3-phosphate => phosphate + a 1-phosphatidyl-1D-myo-inositol | cytosol | 3.1.3.64 | G_PHVUL.007G105800 | -

Genes: G_PHVUL.003G001800, G_PHVUL.011G188600, G_PHVUL.004G023200, G_PHVUL.004G089300, G_PHVUL.004G146600, G_PHVUL.007G060200, G_PHVUL.007G173700, G_PHVUL.007G158800, G_PHVUL.007G117700, G_PHVUL.007G084100, G_PHVUL.001G170500, G_PHVUL.001G017200, G_PHVUL.001G153800, G_PHVUL.002G181200, G_PHVUL.002G109300, G_PHVUL.002G042800, G_PHVUL.002G253800, G_PHVUL.007G105800

Subsystem: 3-phosphoinositide degradation